One subsystem of AGORA2 Salmonella enterica subsp enterica serovar Newport str CVM 35188, a genome-scale metabolic model of Salmonella enterica subsp enterica serovar Newport str CVM 35188, version 2.01: 14 reactions and 20 genes.

1. 4-amino-5-hydroxymethyl-2-methylpyrimidine synthetase
   5-amino-1-(5-phospho-D-ribosyl)imidazole + H2O -> 4-Amino-5-hydroxymethyl-2-methylpyrimidine + glycolaldehyde + 0.5 O2 + phosphate  (cytosol)
   Genes: SEEN188_RS44845

2. hydroxymethylpyrimidine kinase (ATP), EC 2.7.1.49
   4-Amino-5-hydroxymethyl-2-methylpyrimidine + ATP -> 4-Amino-2-methyl-5-phosphomethylpyrimidine + ADP + H+  (cytosol)
   Genes: SEEN188_RS40710

3. phosphomethylpyrimidine kinase, EC 2.7.4.7
   4-Amino-2-methyl-5-phosphomethylpyrimidine + ATP -> 2-Methyl-4-amino-5-hydroxymethylpyrimidine diphosphate + ADP  (cytosol)
   Genes: 789646.3.3587_18.peg

4. thiamine-phosphate diphosphorylase, EC 2.5.1.3
   2-Methyl-4-amino-5-hydroxymethylpyrimidine diphosphate + 4-Methyl-5-(2-phosphoethyl)-thiazole + H+ -> Diphosphate + Thiamin monophosphate  (cytosol)
   Genes: SEEN188_RS44850

5. thiamine-phosphate kinase, EC 2.7.4.16
   ATP + Thiamin monophosphate -> ADP + Thiamine diphosphate  (cytosol)
   Genes: WP_000742083.1 or SEEN188_RS39595

6. Thiamine-phosphate diphosphorylase
   2-Methyl-4-amino-5-hydroxymethylpyrimidine diphosphate + 4-Methyl-5-[2-(phosphonooxy)ethyl]-1,3-thiazole-2-carboxylate + 2 H+ <-> CO2 + Diphosphate + Thiamin monophosphate  (cytosol)
   Genes: 789646.3.4460_5.peg

7. 4-amino-2-methyl-5-phosphomethylpyrimidine synthetase
   5-amino-1-(5-phospho-D-ribosyl)imidazole + H2O + NAD+ -> 4-Amino-2-methyl-5-phosphomethylpyrimidine + 2 Formate + 3 H+ + NADH  (cytosol)

8. 4-amino-2-methyl-5-phosphomethylpyrimidine synthetase
   5-amino-1-(5-phospho-D-ribosyl)imidazole + S-Adenosyl-L-methionine -> 4-Amino-2-methyl-5-phosphomethylpyrimidine + carbon monoxide + 5-Deoxyadenosine + Formate + 2 H+ + L-methionine  (cytosol)
   Genes: 789646.3.4459_16.peg

9. tRNA uracil 4-sulfurtransferase
   Adenylyl-[ThiS protein] + S-sulfanylcysteine-[IscS protein] + NADPH <-> AMP + HS-[IscS protein] + NADP+ + Thiocarboxy-[ThiS protein]  (cytosol)
   Genes: 789646.3.3344_21.peg

10. Thiazole synthase
   1-deoxy-D-xylulose 5-phosphate + Iminoglycine + Thiocarboxy-[ThiS protein] <-> 2-[(2R,5Z)-2-Carboxy-4-methylthiazol-5(2H)-ylidene]ethyl phosphate + 2 H2O + H+ + [ThiS protein]  (cytosol)
   Genes: 789646.3.4463.peg

11. thiazole phosphate synthesis
   ATP + L-cysteine + 1-deoxy-D-xylulose 5-phosphate + L-tyrosine -> 4-Hydroxy-benzyl alcohol + 4-Methyl-5-(2-phosphoethyl)-thiazole + L-alanine + AMP + CO2 + H2O + H+ + Diphosphate  (cytosol)
   Genes: SEEN188_RS44855 and unknown genes and SEEN188_RS44865 and (SEEN188_RS44860 or WP_001166847.1)

12. thiamine kinase, EC 2.7.1.89
   ATP + Thiamin -> ADP + H+ + Thiamin monophosphate  (cytosol)
   Genes: SEEN188_RS35035 or WP_001257342.1

13. thiaminase, EC 3.5.99.2
   H2O + Thiamin -> 4-Amino-5-hydroxymethyl-2-methylpyrimidine + 4-Methyl-5-(2-hydroxyethyl)-thiazole + H+  (cytosol)
   Genes: WP_001237059.1 or SEEN188_RS38360

14. hydroxyethylthiazole kinase, EC 2.7.1.50
   4-Methyl-5-(2-hydroxyethyl)-thiazole + ATP -> 4-Methyl-5-(2-phosphoethyl)-thiazole + ADP + H+  (cytosol)
   Genes: SEEN188_RS40715 or WP_001182166.1

Subsystem: Thiamine metabolism